Path2Models BMID000000141824: Methane metabolism
Organism: Campylobacter concisus (strain 13826)
23 reactions and 46 genes.
The model assigns no subsystems; reactions are grouped by the KEGG pathway of their KEGG reaction, so a group may be only a fragment of its pathway. Arrows are two-way because the pipeline did not curate directions.

reaction | equation | compartment | EC | gene rule | PMID
MNXR2184_i: D-fructose-1,6-bisphosphate D-glyceraldehyde-3-phosphate-lyase (glycerone-phosphate-forming) | D-fructofuranose 1,6-bisphosphate(4-) ⇌ D-glyceraldehyde 3-phosphate + glycerone phosphate | intracellular | 4.1.2.13 | CCC13826_2070 or MetaCyc_GHAC_1321_MONOMER or MetaCyc_GHAC_2062_MONOMER | -
MNXR39683_i: D-Fructose-1,6-bisphosphate 1-phosphohydrolase | H2O + D-fructofuranose 1,6-bisphosphate(4-) ⇌ beta-D-fructofuranose 6-phosphate(2-) + phosphate | intracellular | 3.1.3.11 | CCC13826_1544 or MetaCyc_GHAC_552_MONOMER | -
MNXR39694_i: ATP:D-fructose-6-phosphate 1-phosphotransferase | H(+) + D-fructofuranose 1,6-bisphosphate(4-) + ADP ⇌ ATP + beta-D-fructofuranose 6-phosphate(2-) | intracellular | 2.7.1.11 | CCC13826_1544 | -
MNXR32268_i: 3-Phosphoserine:2-oxoglutarate aminotransferase | 2-oxoglutarate + O-phospho-L-serine ⇌ 3-phospho-hydroxypyruvate + L-glutamate | intracellular | 2.6.1.52 | CCC13826_1599 or MetaCyc_GHAC_606_MONOMER or MetaCyc_GHAC_1595_MONOMER | -
MNXR4184_i: 3-Phospho-D-glycerate:NAD+ 2-oxidoreductase | H(+) + NADH(2-) + 3-phospho-hydroxypyruvate ⇌ 3-phospho-D-glycerate + NAD(+) | intracellular | 1.1.1.95 | CCC13826_1569 or MetaCyc_GHAC_1565_MONOMER or MetaCyc_GHAC_577_MONOMER | -
MNXR4195_i: 2-Phospho-D-glycerate 2,3-phosphomutase | 3-phospho-D-glycerate ⇌ 2-phospho-D-glycerate | intracellular | 5.4.2.1, 5.4.2.4 | CCC13826_0563 or MetaCyc_GHAC_1043_MONOMER or MetaCyc_GHAC_563_MONOMER or MetaCyc_GHAC_1636_MONOMER | -
MNXR1898_i: 2-phospho-D-glycerate hydro-lyase (phosphoenolpyruvate-forming) | H2O + phosphoenolpyruvate ⇌ 2-phospho-D-glycerate | intracellular | 4.2.1.11 | CCC13826_2093 or MetaCyc_GHAC_1849_MONOMER or MetaCyc_GHAC_2083_MONOMER | -
MNXR3464_i: (S)-malate:NAD+ oxidoreductase | H(+) + NADH(2-) + oxaloacetate ⇌ NAD(+) + (S)-malate | intracellular | 1.1.1.299, 1.1.1.37, 1.1.1.38 | CCC13826_2254 or MetaCyc_GHAC_1077_MONOMER | -
MNXR2200_i: Formate:NAD+ oxidoreductase | formate + NAD(+) ⇌ NADH(2-) + CO(2) | intracellular | 1.2.1.2 | CCC13826_0200 or CCC13826_0208 or CCC13826_0209 or CCC13826_0761 or CCC13826_0762 or CCC13826_2138 or MetaCyc_GHAC_279_MONOMER or MetaCyc_GHAC_327_MONOMER or MetaCyc_GHAC_1805_MONOMER or MetaCyc_GHAC_2128_MONOMER | -
MNXR8397_i: carbon-monoxide,water:ferredoxin oxidoreductase | CO(2) + reduced ferredoxin ⇌ oxidized ferredoxin + H2O + carbon monoxide(1+) | intracellular | 1.2.7.4 | CCC13826_0236 | -
MNXR18594_i: carbon monoxide dehydrogenase/acetyl-CoA synthase (CODH/ACS) | H(+) + acetyl-CoA(4-) + 5,6,7,8-tetrahydromethanopterin(3-) ⇌ CoA + 5-methyl-5,6,7,8-tetrahydromethanopterin + carbon monoxide(1+) | intracellular | 1.2.7.4, 1.2.99.2, 2.1.1.245, 2.3.1.-, 2.3.1.169 | CCC13826_0236 | -
MNXR56605_i: pyruvate:ferredoxin 2-oxidoreductase (CoA-acetylating) | H(+) + CO(2) + reduced ferredoxin + acetyl-CoA(4-) ⇌ CoA + oxidized ferredoxin + pyruvate | intracellular | 1.2.7.-, 1.2.7.1 | CCC13826_1933 or MetaCyc_GHAC_1925_MONOMER or MetaCyc_GHAC_254_MONOMER | -
MNXR4414_i: ATP:pyruvate,water phosphotransferase | H2O + pyruvate + ATP ⇌ 2 H(+) + AMP + phosphoenolpyruvate + phosphate | intracellular | 2.7.9.2 | CCC13826_0964 | -
MNXR4381_i: phosphate:oxaloacetate carboxy-lyase (adding phosphate;phosphoenolpyruvate-forming) | H(+) + oxaloacetate + phosphate ⇌ CO(2) + H2O + phosphoenolpyruvate | intracellular | 4.1.1.31 | CCC13826_1509 | -
MNXR6148_i: formate:NADP+ oxidoreductase | formate + NADP(+) ⇌ CO(2) + NADPH | intracellular | 1.2.1.2, 1.2.1.43 | CCC13826_0200 or CCC13826_0208 or CCC13826_0209 or CCC13826_0761 or CCC13826_0762 or CCC13826_2138 or MetaCyc_GHAC_327_MONOMER or MetaCyc_GHAC_1805_MONOMER or MetaCyc_GHAC_2128_MONOMER | -
MNXR4486_i: O-phospho-L-serine phosphohydrolase | H2O + O-phospho-L-serine ⇌ L-serine + phosphate | intracellular | 3.1.3.2, 3.1.3.26, 3.1.3.3, 3.1.3.8 | CCC13826_1582 or MetaCyc_GHAC_590_MONOMER | -
MNXR2619_i: 5,10-Methylenetetrahydrofolate:glycine hydroxymethyltransferase | (6R)-5,10-methylenetetrahydrofolate + H2O + glycine ⇌ L-serine + (6S)-5,6,7,8-tetrahydrofolate | intracellular | 2.1.2.1 | CCC13826_0226 or MetaCyc_GHAC_232_MONOMER or MetaCyc_GHAC_1709_MONOMER | -
MNXR18595_i: 5,10-methylenetetrahydromethanopterin:glycine hydroxymethyltransferase | H2O + glycine + 5,10-methylenetetrahydromethanopterin(3-) ⇌ L-serine + 5,6,7,8-tetrahydromethanopterin(3-) | intracellular | 2.1.2.-, 2.1.2.1 | CCC13826_0226 | -
MNXR5465_i: L-Serine:glyoxylate aminotransferase | L-serine + glyoxylate ⇌ glycine + 3-hydroxypyruvate | intracellular | 2.6.1.45 | CCC13826_0226 | -
MNXR4502_i: acetyl-CoA:phosphate acetyltransferase | CoA + acetyl phosphate(2-) ⇌ acetyl-CoA(4-) + phosphate | intracellular | 2.3.1.8 | CCC13826_0103 or MetaCyc_GHAC_110_MONOMER | -
MNXR390_i: ATP:acetate phosphotransferase | acetyl phosphate(2-) + ADP ⇌ acetate + ATP | intracellular | 2.7.2.1, 2.7.2.15 | CCC13826_0104 or MetaCyc_GHAC_1099_MONOMER | -
MNXR36055_i: Coenzyme B:coenzyme M:methanophenazine oxidoreductase | methanophenazine + coenzyme M + Coenzyme B ⇌ CoM-S-S-CoB(4-) + dihydromethanophenazine | intracellular | 1.8.98.1 | CCC13826_1281 | -
MNXR2064_i: S-(hydroxymethyl)glutathione synthase | formaldehyde + glutathione ⇌ S-(hydroxymethyl)glutathione(1-) | intracellular | 4.4.1.22 | - | -